One subsystem of SRR9219929.asm1 (Gibbons-Lab/2021_microbiome_course_data), a genome-scale metabolic model of an organism or community that the file does not name: 3 reactions and 7 genes.
The model file names no subsystems; reactions are grouped by the subsystem or pathway that their identifiers have in BiGG, VMH, KEGG or MetaCyc, so a group may be only a fragment of its pathway.

- 4 Hydroxy 2 oxoglutarate ⇌ Glyoxylate + Pyruvate in the cytosol. 2-dehydro-3-deoxy-phosphogluconate aldolase (EC 4.1.3.16, 4.1.3.42), encoded by k141_236_17 or (k141_249_16 and k141_249_17). Rhea 18169, 18170; KEGG R00470; MetaNetX MNXR97219.
- Glyoxylate + H2O + NAD+ → 2 H+ + NADH + Oxalate in the cytosol. Glyoxylate oxidase, encoded by k141_213_49 or k141_333_6. MetaNetX MNXR100304.
- (R)-3-Hydroxybutyryl-CoA ⇌ Crotonoyl-CoA + H2O in the cytosol. (3R)-3-Hydroxybutanoyl-CoA hydro-lyase (EC 4.2.1.55), encoded by k141_168_14 or k141_208_2. MetaNetX MNXR94890.

Subsystem: Glyoxylate and dicarboxylate metabolism